One subsystem of AGORA2 Escherichia coli KTE213, a genome-scale metabolic model of Escherichia coli KTE213, version 2.01: 17 reactions and 33 genes.

reaction | equation | compartment | EC | gene rule | PMID
2-Hydroxybutyrate:NAD+ Oxidoreductase | 2-Hydroxybutyrate + NAD+ <=> 2-Oxobutanoate + H+ + NADH | cytosol | 1.1.1.27 | A171_RS07245 | -
2-Oxobutanoate formate lyase | 2-Oxobutanoate + CoA => Formate + Propanoyl-CoA | cytosol | 2.3.1.54 | (A171_RS09645 or A171_RS05255 or A171_RS21780) or A171_RS09645 | -
2-Methylcitrate Synthase | H2O + Oxaloacetate + Propanoyl-CoA => 2-methylcitrate(3-) + CoA + H+ | cytosol | 2.3.3.5 | (A171_RS01130 or WP_001285909.1) or A171_RS04955 | -
2-methylcitrate dehydratase | 2-methylcitrate(3-) => (Z)-but-2-ene-1,2,3-tricarboxylate + H2O | cytosol | 4.2.1.79 | WP_001275859.1 or A171_RS01125 | -
2-methylisocitrate dehydratase | (Z)-but-2-ene-1,2,3-tricarboxylate + H2O => (2S,3R)-3-hydroxybutane-1,2,3-tricarboxylate | cytosol | 4.2.1.99 | - | -
methylisocitrate lyase | (2S,3R)-3-hydroxybutane-1,2,3-tricarboxylate <=> Pyruvate + Succinate | cytosol | 4.1.3.30 | A171_RS01135 or WP_000052172.1 | -
Malonyl CoA pyruvate carboxytransferase | Malonyl-CoA + Pyruvate <=> Acetyl-CoA + Oxaloacetate | cytosol | - | A171_RS03765 | -
S 2 Methyl 3 oxopropanoyl CoA pyruvate carboxyltransferase | (S)-methylmalonyl-CoA(5-) + Pyruvate <=> Oxaloacetate + Propanoyl-CoA | cytosol | - | A171_RS03765 | -
Propanoyl-CoA:acetyl-CoA C-acyltransferase | choloyl-CoA(4-) + Propanoyl-CoA <=> 3alpha,7alpha,12alpha-trihydroxy-24-oxo-5beta-cholestan-26-oyl-CoA(4-) + CoA | cytosol | - | A171_RS01085 or WP_001376741.1 | -
Phosphate acetyltransferase | phosphate + Propanoyl-CoA => CoA + Propanoyl phosphate | cytosol | 2.3.1.8 | WP_000582992.1 or WP_000086716.1 or A171_RS14235 | -
Propionate kinase | ADP + Propanoyl phosphate <=> ATP + Propionate | cytosol | 2.7.2.1 | (A171_RS14240 or A171_RS09640 or WP_000095707.1) or (A171_RS09640 or WP_001308968.1) or (A171_RS09640 or WP_001308968.1) | -
Acetate Coenzyme A Ligase (ADP-Forming) | ATP + CoA + Propionate => ADP + phosphate + Propanoyl-CoA | cytosol | 6.2.1.13 | (A171_RS01120 or WP_000010274.1) and (A171_RS04655 or WP_000078200.1) | -
Acetyl Coenzyme A Synthase (Propionate) | ATP + CoA + Propionate => AMP + Propanoyl-CoA + Diphosphate | cytosol | 6.2.1.17 | A171_RS01120 or WP_000010274.1 | -
3-Hydroxypropionate Dehydrogenase | 3-hydroxypropionate + NAD+ <=> H+ + 3-oxopropanoate + NADH | cytosol | 1.1.1.59 | A171_RS18155 | -
3-Oxopropanoate:NADP+ oxidoreductase (decarboxylating, CoA-acetylating) | CoA + 3-oxopropanoate + NADP+ <=> H+ + Malonyl-CoA + NADPH | cytosol | - | WP_001289165.1 or A171_RS08200 or WP_000799946.1 | -
Acetoacetyl Coenzyme A:Acetate Coa-Transferase | Acetoacetate + ATP + CoA => Acetoacetyl-CoA + AMP + Diphosphate | cytosol | 6.2.1.16 | unknown gene and (A171_RS17000 or WP_001295492.1) | -
Methylmalonyl-CoA mutase | Succinyl-CoA <=> (R)-methylmalonyl-CoA(5-) | cytosol | 5.4.99.2 | A171_RS10750 or WP_000073262.1 | -

Subsystem: Propanoate metabolism